One subsystem of iSyn706 (extrevaro/CYANICA), a genome-scale metabolic model of an organism or community that the file does not name: 66 reactions.

1. calcium (Ca+2) transport via diffusion (extracellular to periplasm), EC 3.6.3.8
   Calcium [extracellular] ⇌ Calcium [periplasm]

2. calcium transport via ABC system (periplasm), EC 3.6.3, 3.6.3.8
   H2O [cytoplasm] + ATP [cytoplasm] + Calcium [periplasm] → H+ [cytoplasm] + ADP [cytoplasm] + Phosphate [cytoplasm] + Calcium [cytoplasm]

3. calcium (Ca+2) transport out via proton antiport (periplasm)
   H+ [periplasm] + Calcium [cytoplasm] → H+ [cytoplasm] + Calcium [periplasm]

4. CO2 transport via diffusion (extracellular to periplasm)
   CO2 [extracellular] ⇌ CO2 [periplasm]

5. cobalt (Co+2) transport via diffusion (extracellular to periplasm)
   Co2+ [extracellular] ⇌ Co2+ [periplasm]

6. Cobalt (Co+2) ABC transporter (periplasm)
   H2O [cytoplasm] + ATP [cytoplasm] + Co2+ [periplasm] → H+ [cytoplasm] + ADP [cytoplasm] + Phosphate [cytoplasm] + Co2+ [cytoplasm]

7. Cobalt (Co+2) ABC transporter (periplasm)
   H2O [cytoplasm] + ATP [cytoplasm] + Co2+ [cytoplasm] → H+ [cytoplasm] + ADP [cytoplasm] + Phosphate [cytoplasm] + Co2+ [periplasm]

8. copper (Cu+2) transport via diffusion (extracellular to periplasm)
   Cu2+ [extracellular] ⇌ Cu2+ [periplasm]

9. Copper (Cu+2) ABC transporter (periplasm)
   H2O [cytoplasm] + ATP [cytoplasm] + Cu2+ [periplasm] → H+ [cytoplasm] + ADP [cytoplasm] + Phosphate [cytoplasm] + Cu2+ [cytoplasm]

10. Cyanate transport via diffusion (extracellular to periplasm)
   Cyanate [extracellular] ⇌ Cyanate [periplasm]

11. Cyanate transport via proton symport (periplasm)
   H+ [periplasm] + Cyanate [periplasm] → H+ [cytoplasm] + Cyanate [cytoplasm]

12. iron (II) transport via diffusion (extracellular to periplasm)
   Fe2+ [extracellular] ⇌ Fe2+ [periplasm]

13. iron (II) transport via ABC system (periplasm)
   H2O [cytoplasm] + ATP [cytoplasm] + Fe2+ [periplasm] → H+ [cytoplasm] + ADP [cytoplasm] + Phosphate [cytoplasm] + Fe2+ [cytoplasm]

14. iron (III) transport via diffusion (extracellular to periplasm)
   Fe3+ [extracellular] ⇌ Fe3+ [periplasm]

15. iron (III) transport via ABC system, EC 3.6.3.30
   H2O [cytoplasm] + ATP [cytoplasm] + Fe3+ [periplasm] → H+ [cytoplasm] + ADP [cytoplasm] + Phosphate [cytoplasm] + Fe3+ [cytoplasm]

16. L-glutamine transport via diffusion (extracellular to periplasm)
   L-Glutamine [extracellular] ⇌ L-Glutamine [periplasm]

17. L-glutamine transport via ABC system (periplasm), EC 3.6.3.21
   H2O [cytoplasm] + ATP [cytoplasm] + L-Glutamine [periplasm] → H+ [cytoplasm] + ADP [cytoplasm] + Phosphate [cytoplasm] + L-Glutamine [cytoplasm]

18. Na+/glutamate symport (periplasm)
   L-Glutamate [periplasm] + Sodium [periplasm] → L-Glutamate [cytoplasm] + Sodium [cytoplasm]

19. Bicarbonate transport (Na/HCO3 cotransport periplasme)
   Sodium [periplasm] + Bicarbonate [periplasm] → Bicarbonate [cytoplasm] + Sodium [cytoplasm]

20. H2O transport via diffusion (extracellular to periplasm)
   H2O [extracellular] ⇌ H2O [periplasm]

21. H2O transport via diffusion (periplasm)
   H2O [periplasm] ⇌ H2O [cytoplasm]

22. H2O transport via diffusion (tilacoid)
   h2o [vacuole] ⇌ H2O [cytoplasm]

23. proton transport via diffusion (extracellular to periplasm)
   H+ [extracellular] ⇌ H+ [periplasm]

24. Potasium transport via diffusion (extracellular to periplasm)
   potassium [extracellular] ⇌ potassium [periplasm]

25. Potasium ireversible transport (periplasm)
   H+ [periplasm] + potassium [periplasm] → H+ [cytoplasm] + potassium [cytoplasm]

26. magnesium (Mg+2) transport via diffusion (extracellular to periplasm)
   magnesium [extracellular] ⇌ magnesium [periplasm]

27. magnesium (+2) transport in via P-type Atpase
   H2O [cytoplasm] + ATP [cytoplasm] + magnesium [periplasm] → H+ [cytoplasm] + ADP [cytoplasm] + Phosphate [cytoplasm] + magnesium [cytoplasm]

28. Manganese (Mn+2) transport via diffusion (extracellular to periplasm)
   Mn2+ [extracellular] ⇌ Mn2+ [periplasm]

29. manganese (Mn+2) transport in via proton symport (periplasm)
   H+ [periplasm] + Mn2+ [periplasm] → H+ [cytoplasm] + Mn2+ [cytoplasm]

30. molybdate transport via diffusion (extracellular to periplasm)
   Molybdate [extracellular] ⇌ Molybdate [periplasm]

31. molybdate transport via ABC system (periplasm), EC 3.6.3.29
   H2O [cytoplasm] + ATP [cytoplasm] + Molybdate [periplasm] → H+ [cytoplasm] + ADP [cytoplasm] + Phosphate [cytoplasm] + Molybdate [cytoplasm]

32. sodium transport out via proton antiport (cytoplasm to periplasm)
   H+ [periplasm] + Sodium [cytoplasm] ⇌ H+ [cytoplasm] + Sodium [periplasm]

33. sodium transport via diffusion (extracellular to periplasm)
   Sodium [extracellular] ⇌ Sodium [periplasm]

34. Active co2 transporter facilitator (tilacoide)
   H2O [cytoplasm] + 3 H+ [cytoplasm] + NADPH [cytoplasm] + pq [vacuole] + CO2 [periplasm] → NADP+ [cytoplasm] + Bicarbonate [cytoplasm] + 3 h [vacuole] + pqh2 [vacuole]

35. Active co2 transporter facilitator (periplasm)
   H2O [cytoplasm] + 3 H+ [cytoplasm] + NADPH [cytoplasm] + CO2 [periplasm] + Plastoquinone [periplasm] → NADP+ [cytoplasm] + Bicarbonate [cytoplasm] + 3 H+ [periplasm] + Plastoquinol [periplasm]

36. ammonia transport via diffusion (extracellular to periplasm)
   Ammonium [extracellular] ⇌ Ammonium [periplasm]

37. ammonia ireversible transport (periplasm)
   H+ [periplasm] + Ammonium [periplasm] → H+ [cytoplasm] + Ammonium [cytoplasm]

38. nitrate transport via diffusion (extracellular to periplasm)
   Nitrate [extracellular] ⇌ Nitrate [periplasm]

39. Nitrate transport via ABC system (periplasm), EC 3.6.3.26
   H2O [cytoplasm] + ATP [cytoplasm] + Nitrate [periplasm] → H+ [cytoplasm] + ADP [cytoplasm] + Phosphate [cytoplasm] + Nitrate [cytoplasm]

40. O2 transport (diffusion), pp
   O2 [periplasm] ⇌ O2 [cytoplasm]

41. oxygen transport via diffusion (extracellular to periplasm)
   O2 [extracellular] ⇌ O2 [periplasm]

42. O2 transport (diffusion), lumen
   o2 [vacuole] ⇌ O2 [cytoplasm]

43. Photon transport ext
   Photon [extracellular] ⇌ Photon [periplasm]

44. Photon transport pp
   Photon [periplasm] ⇌ Photon [cytoplasm]

45. phosphate transport via diffusion (extracellular to periplasm)
   Phosphate [extracellular] ⇌ Phosphate [periplasm]

46. phosphate transport via ABC system (uptake, periplasm), EC 3.6.3.27
   H2O [cytoplasm] + ATP [cytoplasm] + Phosphate [periplasm] → H+ [cytoplasm] + ADP [cytoplasm] + 2 Phosphate [cytoplasm]

47. putrescine transport via diffusion (extracellular to periplasm)
   Putrescine [extracellular] ⇌ Putrescine [periplasm]

48. putrescine transport via ABC system (periplasm), EC 3.6.3.31
   H2O [cytoplasm] + ATP [cytoplasm] + Putrescine [periplasm] → H+ [cytoplasm] + ADP [cytoplasm] + Phosphate [cytoplasm] + Putrescine [cytoplasm]

49. putrescine transport in via proton symport
   H+ [periplasm] + Putrescine [periplasm] → H+ [cytoplasm] + Putrescine [cytoplasm]

50. sulfate transport via diffusion (extracellular to periplasm)
   Sulfate [extracellular] ⇌ Sulfate [periplasm]

51. sulfate transport via ABC system (periplasm), EC 3.6.3.25
   H2O [cytoplasm] + ATP [cytoplasm] + Sulfate [periplasm] → H+ [cytoplasm] + ADP [cytoplasm] + Phosphate [cytoplasm] + Sulfate [cytoplasm]

52. spermidine transport via diffusion (extracellular to periplasm)
   Spermidine [extracellular] ⇌ Spermidine [periplasm]

53. spermidine transport via ABC system (periplasm), EC 3.6.3.31
   H2O [cytoplasm] + ATP [cytoplasm] + Spermidine [periplasm] → H+ [cytoplasm] + ADP [cytoplasm] + Phosphate [cytoplasm] + Spermidine [cytoplasm]

54. spermidine transport in via proton symport
   H+ [periplasm] + Spermidine [periplasm] → H+ [cytoplasm] + Spermidine [cytoplasm]

55. Urea transport via diffusion (extracellular to periplasm)
   Urea [extracellular] ⇌ Urea [periplasm]

56. Urea transport via ABC system (periplasm)
   H2O [cytoplasm] + ATP [cytoplasm] + Urea [periplasm] → H+ [cytoplasm] + ADP [cytoplasm] + Phosphate [cytoplasm] + Urea [cytoplasm]

57. zinc (Zn+2) transport via diffusion (extracellular to periplasm)
   Zinc [extracellular] ⇌ Zinc [periplasm]

58. zinc (Zn+2) transport via ABC system (periplasm), EC 3.6.3.5
   H2O [cytoplasm] + ATP [cytoplasm] + Zinc [periplasm] → H+ [cytoplasm] + ADP [cytoplasm] + Phosphate [cytoplasm] + Zinc [cytoplasm]

59. Zinc (Zn+2) ABC transporter (periplasm), EC 3.6.3.5
   H2O [cytoplasm] + ATP [cytoplasm] + Zinc [cytoplasm] → H+ [cytoplasm] + ADP [cytoplasm] + Phosphate [cytoplasm] + Zinc [periplasm]

60. glucose transport via diffusion (extracellular to periplasm)
   D-Glucose [extracellular] ⇌ D-Glucose [periplasm]

61. D-glucose transport in via proton symport (periplasm)
   H+ [periplasm] + D-Glucose [periplasm] ⇌ H+ [cytoplasm] + D-Glucose [cytoplasm]

62. CO2 transport via diffusion ( cytosol to periplasm )
   CO2 [cytoplasm] → CO2 [periplasm]

63. hydrogen transport
   h2 [extracellular] ⇌ h2 [periplasm]

64. hydrogen transport
   h2 [periplasm] ⇌ H2 [cytoplasm]

65. Glyrerol transport
   glyc [extracellular] ⇌ glyc [periplasm]

66. Glyrerol transport
   glyc [periplasm] ⇌ Glycerol [cytoplasm]

Subsystem: Transport